Path2Models BMID000000140746: Biosynthesis of ansamycins
Organism: Citrobacter rodentium (strain ICC168)
1 reaction and 10 genes.
The model assigns no subsystems; reactions are grouped by the KEGG pathway of their KEGG reaction, so a group may be only a fragment of its pathway. Arrows are two-way because the pipeline did not curate directions.

- sedoheptulose 7-phosphate(2-) + 1-deoxy-1-imino-D-erythrose 4-phosphate <=> 3-amino-3-deoxy-D-fructose 6-phosphate + D-ribose 5-phosphate in the intracellular. sedoheptulose-7-phosphate:D-glyceraldehyde-3-phosphate glycolaldehydetransferase (EC 2.2.1.-, 2.2.1.1), encoded by ROD_05901 or ROD_05911 or ROD_08001 or ROD_08011 or ROD_09651 or ROD_09661 or ROD_24131 or ROD_27011 or ROD_27021 or ROD_50511.

Genes: ROD_05901, ROD_05911, ROD_08001, ROD_08011, ROD_09651, ROD_09661, ROD_24131, ROD_27011, ROD_27021, ROD_50511